One subsystem of Lreu_from_iNF517_0531 (Lactobacillus_reuteri_MM41A_GEM), a genome-scale metabolic model of GEM for L.reuteri by templateiNF517: 8 reactions and 9 genes.
The model file names no subsystems; reactions are grouped by the subsystem or pathway that their identifiers have in BiGG, VMH, KEGG or MetaCyc, so a group may be only a fragment of its pathway.

reaction | equation | compartment | EC | gene rule | PMID
Argininosuccinate synthase | L-Aspartate + ATP + L-Citrulline -> AMP + N(omega)-(L-Arginino)succinate + H+ + Diphosphate | cytosol | 6.3.4.5 | MBLCLPDI_00819 | -
Argininosuccinate lyase | N(omega)-(L-Arginino)succinate <-> L-Arginine + Fumarate | cytosol | 4.3.2.1 | MBLCLPDI_00820 | -
Arginyl tRNA synthetase | L-Arginine + ATP + TRNA(Arg) -> AMP + L-Arginyl-tRNA(Arg) + H+ + Diphosphate | cytosol | - | MBLCLPDI_01405 | -
Carbamoyl-phosphate synthase (glutamine-hydrolysing) | 2 ATP + L-Glutamine + H2O + Bicarbonate -> 2 ADP + Carbamoyl phosphate + L-Glutamate + 2 H+ + Phosphate | cytosol | 6.3.5.5 | MBLCLPDI_00091 and MBLCLPDI_00090 | -
Glutamate 5-kinase | ATP + L-Glutamate -> ADP + L-Glutamate 5-phosphate | cytosol | 2.7.2.11 | MBLCLPDI_00376 | -
Glutamate-5-semialdehyde dehydrogenase | L-Glutamate 5-phosphate + H+ + NADPH -> L-Glutamate 5-semialdehyde + NADP+ + Phosphate | cytosol | 1.2.1.41 | MBLCLPDI_00375 | -
Methylthioadenosine nucleosidase | 5-Methylthioadenosine + H2O -> 5-Methylthio-D-ribose + Adenine | cytosol | 3.2.2.16, 3.2.2.9 | MBLCLPDI_00684 | -
Pyrroline-5-carboxylate reductase | 1-Pyrroline-5-carboxylate + 2 H+ + NADPH -> NADP+ + L-Proline | cytosol | 1.5.1.2 | MBLCLPDI_00035 | -

Subsystem: Arginine and proline metabolism